Model Exported from COBRA Toolbox (duartetorreserick/Genome-scale_metabolic_reconstruction): homolactic fermentation
Organism: an organism or community that the file does not name
8 reactions and 44 genes.
The model file names no subsystems; reactions are grouped by the subsystem or pathway that their identifiers have in BiGG, VMH, KEGG or MetaCyc, so a group may be only a fragment of its pathway.

1. ATP:D-glucose 6-phosphotransferase, EC 2.7.1.1, 2.7.1.2
   ATP + D-glucopyranose => H+ + ADP + D-glucopyranose 6-phosphate  (cytosol)
   Genes: G_PHVUL.003G231300 [PHVUL.003G231300] or G_PHVUL.011G023700 [PHVUL.011G023700] or G_PHVUL.001G007000 [PHVUL.001G007000] or G_PHVUL.002G034000 [PHVUL.002G034000]
   Rhea 17825; KEGG R00299

2. beta-D-Glucose 6-phosphate ketol-isomerase, EC 5.3.1.9
   D-glucopyranose 6-phosphate <=> beta-D-fructofuranose 6-phosphate  (cytosol)
   Genes: G_PHVUL.009G057500 [PHVUL.009G057500] or G_PHVUL.009G143550 [PHVUL.009G143550] or G_PHVUL.008G180200 [PHVUL.008G180200] or G_PHVUL.004G023500 [PHVUL.004G023500]
   Rhea 11819; KEGG R00771

3. ATP:pyruvate O2-phosphotransferase, EC 2.7.1.40
   H+ + ADP + phosphoenolpyruvate => ATP + pyruvate  (cytosol)
   Genes: G_PHVUL.010G076400 [PHVUL.010G076400] or G_PHVUL.004G000800 [PHVUL.004G000800] or G_PHVUL.004G078400 [PHVUL.004G078400] or G_PHVUL.004G101700 [PHVUL.004G101700] or G_PHVUL.007G047600 [PHVUL.007G047600] or G_PHVUL.007G110900 [PHVUL.007G110900] or G_PHVUL.007G077700 [PHVUL.007G077700] or G_PHVUL.007G224500 [PHVUL.007G224500] or G_PHVUL.007G106100 [PHVUL.007G106100] or G_PHVUL.007G244900 [PHVUL.007G244900] or G_PHVUL.001G185200 [PHVUL.001G185200] or G_PHVUL.002G005600 [PHVUL.002G005600] or G_PHVUL.002G101300 [PHVUL.002G101300]
   Rhea 18157; KEGG R00200

4. 2-Phospho-D-glycerate 2,3-phosphomutase, EC 5.4.2.11
   2-phospho-D-glycerate <=> 3-phospho-D-glycerate  (cytosol)
   Genes: G_PHVUL.002G261600 [PHVUL.002G261600] or G_PHVUL.007G182800 [PHVUL.007G182800] or G_PHVUL.004G070300 [PHVUL.004G070300] or G_PHVUL.008G171600 [PHVUL.008G171600] or G_PHVUL.009G029000 [PHVUL.009G029000]

5. ATP:3-phospho-D-glycerate 1-phosphotransferase, EC 2.7.2.3
   ATP + 3-phospho-D-glycerate <=> ADP + 3-phospho-D-glyceroyl-phosphate  (cytosol)
   Genes: G_PHVUL.005G050800 [PHVUL.005G050800] or G_PHVUL.005G050700 [PHVUL.005G050700] or G_PHVUL.004G065300 [PHVUL.004G065300]
   Rhea 14804; KEGG R01512

6. D-Glyceraldehyde-3-phosphate:NAD+ oxidoreductase(phosphorylating), EC 1.2.1.12
   phosphate + NAD+ + D-glyceraldehyde 3-phosphate <=> H+ + NADH + 3-phospho-D-glyceroyl-phosphate  (cytosol)
   Genes: G_PHVUL.009G168500 [PHVUL.009G168500] or G_PHVUL.009G168400 [PHVUL.009G168400] or G_PHVUL.005G059200 [PHVUL.005G059200] or G_PHVUL.004G057600 [PHVUL.004G057600] or G_PHVUL.004G057700 [PHVUL.004G057700] or G_PHVUL.001G098100 [PHVUL.001G098100] or G_PHVUL.001G259000 [PHVUL.001G259000]
   Rhea 10303; KEGG R01061

7. 1,6-Diphosphofructose aldolase, EC 4.1.2.13
   beta-D-fructose 1,6-bisphosphate <=> glycerone phosphate + D-glyceraldehyde 3-phosphate  (cytosol)
   Genes: G_PHVUL.009G003100 [PHVUL.009G003100] or G_PHVUL.011G039100 [PHVUL.011G039100] or G_PHVUL.008G189200 [PHVUL.008G189200] or G_PHVUL.008G282000 [PHVUL.008G282000] or G_PHVUL.007G033800 [PHVUL.007G033800] or G_PHVUL.007G222900 [PHVUL.007G222900]
   Rhea 14732; KEGG R01068

8. D-Glyceraldehyde-3-phosphate ketol-isomerase, EC 5.3.1.1
   D-glyceraldehyde 3-phosphate <=> glycerone phosphate  (cytosol)
   Genes: G_PHVUL.001G181000 [PHVUL.001G181000] or G_PHVUL.L005643 [PHVUL.L005643]
   Rhea 18588; KEGG R01015

Genes: G_PHVUL.003G231300, G_PHVUL.011G023700, G_PHVUL.001G007000, G_PHVUL.002G034000, G_PHVUL.010G076400, G_PHVUL.004G000800, G_PHVUL.004G078400, G_PHVUL.004G101700, G_PHVUL.007G047600, G_PHVUL.007G110900, G_PHVUL.007G077700, G_PHVUL.007G224500, G_PHVUL.007G106100, G_PHVUL.007G244900, G_PHVUL.001G185200, G_PHVUL.002G005600, G_PHVUL.002G101300, G_PHVUL.009G168500, G_PHVUL.009G168400, G_PHVUL.005G059200, G_PHVUL.004G057600, G_PHVUL.004G057700, G_PHVUL.001G098100, G_PHVUL.001G259000, G_PHVUL.005G050800, G_PHVUL.005G050700, G_PHVUL.004G065300, G_PHVUL.001G181000, G_PHVUL.L005643, G_PHVUL.002G261600, G_PHVUL.007G182800, G_PHVUL.004G070300, G_PHVUL.008G171600, G_PHVUL.009G029000, G_PHVUL.009G003100, G_PHVUL.011G039100, G_PHVUL.008G189200, G_PHVUL.008G282000, G_PHVUL.007G033800, G_PHVUL.007G222900, G_PHVUL.009G057500, G_PHVUL.009G143550, G_PHVUL.008G180200, G_PHVUL.004G023500